A KEGG organism pathway
Organism: Methanothermobacter tenebrarum (Prokaryotes > Archaea > Methanobacteriota > Methanothermobacter)
Derived from the reference map by orthology, which does not show that the pathway is active here.

[Reaction sequence 1]
Step 1: 2-Oxoglutarate + Acetyl-CoA => (R)-2-Hydroxybutane-1,2,4-tricarboxylate. Acetyl-CoA + H2O + 2-Oxoglutarate <=> (R)-2-Hydroxybutane-1,2,4-tricarboxylate + CoA (R00271, EC 2.3.3.14). Catalysed by methanogen homocitrate synthase: aksA (MTTB_13800).
Step 2: (R)-2-Hydroxybutane-1,2,4-tricarboxylate => (Z)-But-1-ene-1,2,4-tricarboxylate. (R)-2-Hydroxybutane-1,2,4-tricarboxylate <=> (Z)-But-1-ene-1,2,4-tricarboxylate + H2O (R03444, EC 4.2.1.114). Catalysed by methanogen homoaconitase large subunit: MTTB_13810; methanogen homoaconitase small subunit: MTTB_05450.
Step 3: (Z)-But-1-ene-1,2,4-tricarboxylate => Homoisocitrate. Homoisocitrate <=> (Z)-But-1-ene-1,2,4-tricarboxylate + H2O (R04371, EC 4.2.1.114). Catalysed by methanogen homoaconitase large subunit: MTTB_13810; methanogen homoaconitase small subunit: MTTB_05450.
  Alternative to steps 2-3: (R)-2-Hydroxybutane-1,2,4-tricarboxylate <=> Homoisocitrate (R09720, EC 4.2.1.114). Catalysed by methanogen homoaconitase large subunit: MTTB_13810; methanogen homoaconitase small subunit: MTTB_05450.
Step 4: Homoisocitrate => 2-Oxoadipate. Homoisocitrate + NAD+ <=> 2-Oxoadipate + CO2 + NADH + H+ (R01934, EC 1.1.1.87). Catalysed by methanogen homoisocitrate dehydrogenase: MTTB_08450.
Step 5: 2-Oxoadipate + Acetyl-CoA => (R)-(Homo)2-citrate. 2-Oxoadipate + Acetyl-CoA + H2O <=> (R)-(Homo)2-citrate + CoA (R08331, EC 2.3.3.-). Catalysed by methanogen homocitrate synthase: aksA.
Step 6: (R)-(Homo)2-citrate => cis-(Homo)2-aconitate. (R)-(Homo)2-citrate <=> cis-(Homo)2-aconitate + H2O (R10392, EC 4.2.1.114). Catalysed by methanogen homoaconitase large subunit: MTTB_13810; methanogen homoaconitase small subunit: MTTB_05450.
Step 7: cis-(Homo)2-aconitate => (-)-threo-Iso(homo)2-citrate. cis-(Homo)2-aconitate + H2O <=> (-)-threo-Iso(homo)2-citrate (R10393, EC 4.2.1.114). Catalysed by methanogen homoaconitase large subunit: MTTB_13810; methanogen homoaconitase small subunit: MTTB_05450.
  Alternative to steps 6-7: (R)-(Homo)2-citrate <=> (-)-threo-Iso(homo)2-citrate (R10391, EC 4.2.1.114). Catalysed by methanogen homoaconitase large subunit: MTTB_13810; methanogen homoaconitase small subunit: MTTB_05450.
Step 8: (-)-threo-Iso(homo)2-citrate => 2-Oxopimelate. (-)-threo-Iso(homo)2-citrate + NAD+ <=> 2-Oxopimelate + CO2 + NADH + H+ (R08214, EC 1.1.1.-). Catalysed by methanogen homoisocitrate dehydrogenase: MTTB_08450.
Step 9: 2-Oxopimelate + Acetyl-CoA => (R)-(Homo)3-citrate. 2-Oxopimelate + Acetyl-CoA + H2O <=> (R)-(Homo)3-citrate + CoA (R08332, EC 2.3.3.-). Catalysed by methanogen homocitrate synthase: aksA.
Step 10: (R)-(Homo)3-citrate => cis-(Homo)3-aconitate. (R)-(Homo)3-citrate <=> cis-(Homo)3-aconitate + H2O (R10395, EC 4.2.1.114). Catalysed by methanogen homoaconitase large subunit: MTTB_13810; methanogen homoaconitase small subunit: MTTB_05450.
Step 11: cis-(Homo)3-aconitate => (-)-threo-Iso(homo)3-citrate. cis-(Homo)3-aconitate + H2O <=> (-)-threo-Iso(homo)3-citrate (R10396, EC 4.2.1.114). Catalysed by methanogen homoaconitase large subunit: MTTB_13810; methanogen homoaconitase small subunit: MTTB_05450.
  Alternative to steps 10-11: (R)-(Homo)3-citrate <=> (-)-threo-Iso(homo)3-citrate (R10394, EC 4.2.1.114). Catalysed by methanogen homoaconitase large subunit: MTTB_13810; methanogen homoaconitase small subunit: MTTB_05450.
Step 12: (-)-threo-Iso(homo)3-citrate => 2-Oxosuberate. (-)-threo-Iso(homo)3-citrate + NAD+ <=> 2-Oxosuberate + CO2 + NADH + H+ (R08215, EC 1.1.1.-). Catalysed by methanogen homoisocitrate dehydrogenase: MTTB_08450.

[Reaction sequence 2]
Step 1: Pyruvate => (S)-2-Acetolactate. (S)-2-Acetolactate + CO2 <=> 2 Pyruvate (R00226, EC 2.2.1.6). Catalysed by acetolactate synthase I/II/III large subunit: MTTB_00220, MTTB_12650; acetolactate synthase I/III small subunit: MTTB_00210.
Step 2: (S)-2-Acetolactate <=> 3-Hydroxy-3-methyl-2-oxobutanoic acid (R05071, EC 1.1.1.86). Catalysed by ketol-acid reductoisomerase: MTTB_00200.
Step 3: 3-Hydroxy-3-methyl-2-oxobutanoic acid => (R)-2,3-Dihydroxy-3-methylbutanoate. (R)-2,3-Dihydroxy-3-methylbutanoate + NADP+ <=> 3-Hydroxy-3-methyl-2-oxobutanoic acid + NADPH + H+ (R04440, EC 1.1.1.86). Catalysed by ketol-acid reductoisomerase: MTTB_00200.
  Alternative to steps 2-3: (S)-2-Acetolactate => (R)-2,3-Dihydroxy-3-methylbutanoate. (R)-2,3-Dihydroxy-3-methylbutanoate + NADP+ <=> (S)-2-Acetolactate + NADPH + H+ (R04439, EC 1.1.1.86). Catalysed by ketol-acid reductoisomerase: MTTB_00200.
Step 4: (R)-2,3-Dihydroxy-3-methylbutanoate => 3-Methyl-2-oxobutanoic acid. (R)-2,3-Dihydroxy-3-methylbutanoate <=> 3-Methyl-2-oxobutanoic acid + H2O (R04441, EC 4.2.1.9). Catalysed by dihydroxy-acid dehydratase: MTTB_00270.
Step 5: 3-Methyl-2-oxobutanoic acid <=> L-Valine. L-Valine + 2-Oxoglutarate <=> 3-Methyl-2-oxobutanoic acid + L-Glutamate (R01214, EC 2.6.1.42). Catalysed by branched-chain amino acid aminotransferase: MTTB_00140.
Step 6: New starting compound: 2-Oxobutanoate => (S)-2-Aceto-2-hydroxybutanoate. Pyruvate + 2-Oxobutanoate <=> (S)-2-Aceto-2-hydroxybutanoate + CO2 (R08648, EC 2.2.1.6). Catalysed by acetolactate synthase I/II/III large subunit: MTTB_00220, MTTB_12650; acetolactate synthase I/III small subunit: MTTB_00210.
Step 7: (S)-2-Aceto-2-hydroxybutanoate <=> (R)-3-Hydroxy-3-methyl-2-oxopentanoate (R05069, EC 1.1.1.86). Catalysed by ketol-acid reductoisomerase: MTTB_00200.
Step 8: (R)-3-Hydroxy-3-methyl-2-oxopentanoate => (R)-2,3-Dihydroxy-3-methylpentanoate. (R)-2,3-Dihydroxy-3-methylpentanoate + NADP+ <=> (R)-3-Hydroxy-3-methyl-2-oxopentanoate + NADPH + H+ (R05068, EC 1.1.1.86). Catalysed by ketol-acid reductoisomerase: MTTB_00200.
Step 9: (R)-2,3-Dihydroxy-3-methylpentanoate => (S)-3-Methyl-2-oxopentanoic acid. (R)-2,3-Dihydroxy-3-methylpentanoate <=> (S)-3-Methyl-2-oxopentanoic acid + H2O (R05070, EC 4.2.1.9). Catalysed by dihydroxy-acid dehydratase: MTTB_00270.
Step 10: (S)-3-Methyl-2-oxopentanoic acid <=> L-Isoleucine. L-Isoleucine + 2-Oxoglutarate <=> (S)-3-Methyl-2-oxopentanoic acid + L-Glutamate (R02199, EC 2.6.1.42). Catalysed by branched-chain amino acid aminotransferase: MTTB_00140.

[Reaction sequence 3]
Step 1: L-Glutamate => N-Acetyl-L-glutamate. Acetyl-CoA + L-Glutamate <=> CoA + N-Acetyl-L-glutamate (R00259, EC 2.3.1.1). Catalysed by glutamate N-acetyltransferase / amino-acid N-acetyltransferase: MTTB_08420.
Step 2: N-Acetyl-L-glutamate => N-Acetyl-L-glutamate 5-phosphate. ATP + N-Acetyl-L-glutamate <=> ADP + N-Acetyl-L-glutamate 5-phosphate (R02649, EC 2.7.2.8). Catalysed by acetylglutamate kinase: MTTB_08430.
Step 3: N-Acetyl-L-glutamate 5-phosphate => N-Acetyl-L-glutamate 5-semialdehyde. N-Acetyl-L-glutamate 5-semialdehyde + Orthophosphate + NADP+ <=> N-Acetyl-L-glutamate 5-phosphate + NADPH + H+ (R03443, EC 1.2.1.38). Catalysed by N-acetyl-gamma-glutamyl-phosphate reductase: MTTB_05320.
Step 4: N-Acetyl-L-glutamate 5-semialdehyde => N-Acetylornithine. N-Acetylornithine + 2-Oxoglutarate <=> N-Acetyl-L-glutamate 5-semialdehyde + L-Glutamate (R02283, EC 2.6.1.11). Catalysed by acetylornithine/N-succinyldiaminopimelate aminotransferase: MTTB_01110.
Step 5: N-Acetylornithine => L-Ornithine. N-Acetylornithine + L-Glutamate <=> L-Ornithine + N-Acetyl-L-glutamate (R02282, EC 2.3.1.35). Catalysed by glutamate N-acetyltransferase / amino-acid N-acetyltransferase: MTTB_08420.

[Reaction sequence 4]
Step 1: Pyruvate => (R)-2-Methylmalate. Acetyl-CoA + Pyruvate + H2O <=> (R)-2-Methylmalate + CoA (R07399, EC 2.3.3.21). Catalysed by (R)-citramalate synthase: MTTB_07770.
Step 2: (R)-2-Methylmalate => 2-Methylmaleate. (R)-2-Methylmalate <=> 2-Methylmaleate + H2O (R03896, EC 4.2.1.35). Catalysed by 3-isopropylmalate/(R)-2-methylmalate dehydratase large subunit: MTTB_15750; 3-isopropylmalate/(R)-2-methylmalate dehydratase small subunit: MTTB_15760.
Step 3: 2-Methylmaleate => D-erythro-3-Methylmalate. 2-Methylmaleate + H2O <=> D-erythro-3-Methylmalate (R03898, EC 4.2.1.35). Catalysed by 3-isopropylmalate/(R)-2-methylmalate dehydratase large subunit: MTTB_15750; 3-isopropylmalate/(R)-2-methylmalate dehydratase small subunit: MTTB_15760.
Step 4: D-erythro-3-Methylmalate => 2-Oxobutanoate. 2-Oxobutanoate + CO2 + NADH + H+ <=> D-erythro-3-Methylmalate + NAD+ (R00994, EC 1.1.1.85). Catalysed by 3-isopropylmalate dehydrogenase: MTTB_15770.

[Reaction sequence 5]
Step 1: 3-Methyl-2-oxobutanoic acid + Acetyl-CoA => alpha-Isopropylmalate. alpha-Isopropylmalate + CoA <=> Acetyl-CoA + 3-Methyl-2-oxobutanoic acid + H2O (R01213, EC 2.3.3.13). Catalysed by 2-isopropylmalate synthase: MTTB_00510.
Step 2: alpha-Isopropylmalate => (2R,3S)-3-Isopropylmalate. alpha-Isopropylmalate <=> 2-Isopropylmaleate + H2O (R03968, EC 4.2.1.33). Catalysed by 3-isopropylmalate/(R)-2-methylmalate dehydratase large subunit: MTTB_15750; 3-isopropylmalate/(R)-2-methylmalate dehydratase small subunit: MTTB_15760. Then: (2R,3S)-3-Isopropylmalate <=> 2-Isopropylmaleate + H2O (R04001, EC 4.2.1.33). Catalysed by 3-isopropylmalate/(R)-2-methylmalate dehydratase large subunit: MTTB_15750; 3-isopropylmalate/(R)-2-methylmalate dehydratase small subunit: MTTB_15760.
Step 3: (2R,3S)-3-Isopropylmalate => 4-Methyl-2-oxopentanoate. (2R,3S)-3-Isopropylmalate + NAD+ <=> (2S)-2-Isopropyl-3-oxosuccinate + NADH + H+ (R04426, EC 1.1.1.85). Catalysed by 3-isopropylmalate dehydrogenase: MTTB_15770. Then: 4-Methyl-2-oxopentanoate + CO2 <=> (2S)-2-Isopropyl-3-oxosuccinate (R01652). Non-enzymatic.

[Further reactions]
  L-Aspartate => 4-Phospho-L-aspartate. ATP + L-Aspartate <=> ADP + 4-Phospho-L-aspartate (R00480, EC 2.7.2.4). Catalysed by aspartate kinase: MTTB_05810.
  4-Phospho-L-aspartate => L-Aspartate 4-semialdehyde. L-Aspartate 4-semialdehyde + Orthophosphate + NADP+ <=> 4-Phospho-L-aspartate + NADPH + H+ (R02291, EC 1.2.1.11). Catalysed by aspartate-semialdehyde dehydrogenase: MTTB_05840.
  Links 2-Oxoglutarate + L-Phenylalanine and L-Glutamate + Phenylpyruvate. L-Phenylalanine + 2-Oxoglutarate <=> Phenylpyruvate + L-Glutamate (R00694, EC 2.6.1.1). Catalysed by aspartate aminotransferase: MTTB_11680.
  Links 2-Oxoglutarate + L-Tyrosine and L-Glutamate + 3-(4-Hydroxyphenyl)pyruvate. L-Tyrosine + 2-Oxoglutarate <=> 3-(4-Hydroxyphenyl)pyruvate + L-Glutamate (R00734, EC 2.6.1.1). Catalysed by aspartate aminotransferase: MTTB_11680.
  2-Oxoglutarate => Succinyl-CoA. 2 Reduced ferredoxin + Succinyl-CoA + CO2 + 2 H+ <=> 2 Oxidized ferredoxin + 2-Oxoglutarate + CoA (R01197, EC 1.2.7.11, 1.2.7.3). Catalysed by 2-oxoglutarate/2-oxoacid ferredoxin oxidoreductase subunit alpha: MTTB_03890; 2-oxoglutarate/2-oxoacid ferredoxin oxidoreductase subunit beta: MTTB_03880; 2-oxoglutarate ferredoxin oxidoreductase subunit delta: MTTB_03900; 2-oxoglutarate ferredoxin oxidoreductase subunit gamma: MTTB_03870.
  2-Oxoglutarate => Succinyl-CoA. 2-Oxoglutarate + CoA + NAD+ <=> Succinyl-CoA + CO2 + NADH + H+ (R08549, EC 1.2.1.105). Catalysed by dihydrolipoyl dehydrogenase: MTTB_13940.
  Homoisocitrate => Oxaloglutarate. Homoisocitrate + NAD+ <=> Oxaloglutarate + NADH + H+ (R04862, EC 1.1.1.87). Catalysed by methanogen homoisocitrate dehydrogenase: MTTB_08450.
  Oxaloglutarate => 2-Oxoadipate. Oxaloglutarate <=> 2-Oxoadipate + CO2 (R01936, EC 1.1.1.87). Catalysed by methanogen homoisocitrate dehydrogenase: MTTB_08450.
  2-Oxoadipate => Glutaryl-CoA. 2-Oxoadipate + CoA + NAD+ <=> Glutaryl-CoA + CO2 + NADH + H+ (R01933, EC 1.2.1.-). Catalysed by dihydrolipoyl dehydrogenase: MTTB_13940.
  Pyruvate => Acetyl-CoA. Pyruvate + CoA + NAD+ <=> Acetyl-CoA + CO2 + NADH + H+ (R00209, EC 1.2.1.104). Catalysed by dihydrolipoyl dehydrogenase: MTTB_13940.
  Pyruvate => Acetyl-CoA. 2 Reduced ferredoxin + Acetyl-CoA + CO2 + 2 H+ <=> 2 Oxidized ferredoxin + Pyruvate + CoA (R01196, EC 1.2.7.1, 1.2.7.11). Catalysed by pyruvate ferredoxin oxidoreductase alpha subunit: porA (MTTB_14570); pyruvate ferredoxin oxidoreductase beta subunit: MTTB_14580; pyruvate ferredoxin oxidoreductase delta subunit: MTTB_14560; pyruvate ferredoxin oxidoreductase gamma subunit: MTTB_14550; 2-oxoglutarate/2-oxoacid ferredoxin oxidoreductase subunit alpha: MTTB_03890; 2-oxoglutarate/2-oxoacid ferredoxin oxidoreductase subunit beta: MTTB_03880.
  3-Methyl-2-oxobutanoic acid => 2-Methylpropanoyl-CoA. 3-Methyl-2-oxobutanoic acid + CoA + NAD+ <=> 2-Methylpropanoyl-CoA + CO2 + NADH + H+ (R01210, EC 1.2.1.25). Catalysed by dihydrolipoyl dehydrogenase: MTTB_13940.
  3-Methyl-2-oxobutanoic acid => 2-Methylpropanoyl-CoA. 3-Methyl-2-oxobutanoic acid + CoA + 2 Oxidized ferredoxin <=> 2-Methylpropanoyl-CoA + CO2 + 2 Reduced ferredoxin + H+ (R07160, EC 1.2.7.7). Catalysed by 2-oxoisovalerate ferredoxin oxidoreductase alpha subunit: MTTB_10550; 2-oxoisovalerate ferredoxin oxidoreductase beta subunit: MTTB_10560; 2-oxoisovalerate ferredoxin oxidoreductase delta subunit: MTTB_10540.
  2-Oxobutanoate => Propanoyl-CoA. 2 Oxidized ferredoxin + 2-Oxobutanoate + CoA <=> 2 Reduced ferredoxin + Propanoyl-CoA + CO2 + 2 H+ (R01199, EC 1.2.7.1). Catalysed by pyruvate ferredoxin oxidoreductase alpha subunit: porA; pyruvate ferredoxin oxidoreductase beta subunit: MTTB_14580; pyruvate ferredoxin oxidoreductase delta subunit: MTTB_14560; pyruvate ferredoxin oxidoreductase gamma subunit: MTTB_14550.
  2-Oxobutanoate <=> (S)-2-Aminobutanoate. (S)-2-Aminobutanoate + 2-Oxoglutarate <=> 2-Oxobutanoate + L-Glutamate (R10991, EC 2.6.1.42). Catalysed by branched-chain amino acid aminotransferase: MTTB_00140.
  (S)-3-Methyl-2-oxopentanoic acid => (S)-2-Methylbutanoyl-CoA. (S)-3-Methyl-2-oxopentanoic acid + CoA + NAD+ <=> (S)-2-Methylbutanoyl-CoA + CO2 + NADH + H+ (R03171, EC 1.2.1.25). Catalysed by dihydrolipoyl dehydrogenase: MTTB_13940.
  (S)-3-Methyl-2-oxopentanoic acid => (S)-2-Methylbutanoyl-CoA. (S)-3-Methyl-2-oxopentanoic acid + CoA + 2 Oxidized ferredoxin <=> (S)-2-Methylbutanoyl-CoA + CO2 + 2 Reduced ferredoxin + H+ (R08567, EC 1.2.7.7). Catalysed by 2-oxoisovalerate ferredoxin oxidoreductase alpha subunit: MTTB_10550; 2-oxoisovalerate ferredoxin oxidoreductase beta subunit: MTTB_10560; 2-oxoisovalerate ferredoxin oxidoreductase delta subunit: MTTB_10540.
  Oxaloacetate <=> L-Aspartate. L-Aspartate + 2-Oxoglutarate <=> Oxaloacetate + L-Glutamate (R00355, EC 2.6.1.1). Catalysed by aspartate aminotransferase: MTTB_11680.
  alpha-Isopropylmalate => (2R,3S)-3-Isopropylmalate. (2R,3S)-3-Isopropylmalate <=> alpha-Isopropylmalate (R10170, EC 4.2.1.33). Catalysed by 3-isopropylmalate/(R)-2-methylmalate dehydratase large subunit: MTTB_15750; 3-isopropylmalate/(R)-2-methylmalate dehydratase small subunit: MTTB_15760.
  (2R,3S)-3-Isopropylmalate => 4-Methyl-2-oxopentanoate. (2R,3S)-3-Isopropylmalate + NAD+ <=> 4-Methyl-2-oxopentanoate + CO2 + NADH + H+ (R10052, EC 1.1.1.85). Catalysed by 3-isopropylmalate dehydrogenase: MTTB_15770.
  4-Methyl-2-oxopentanoate <=> L-Leucine. L-Leucine + 2-Oxoglutarate <=> 4-Methyl-2-oxopentanoate + L-Glutamate (R01090, EC 2.6.1.42). Catalysed by branched-chain amino acid aminotransferase: MTTB_00140.
  4-Methyl-2-oxopentanoate => 3-Methylbutanoyl-CoA. 4-Methyl-2-oxopentanoate + CoA + NAD+ <=> 3-Methylbutanoyl-CoA + CO2 + NADH + H+ (R01651, EC 1.2.1.25). Catalysed by dihydrolipoyl dehydrogenase: MTTB_13940.
  4-Methyl-2-oxopentanoate => 3-Methylbutanoyl-CoA. 4-Methyl-2-oxopentanoate + CoA + 2 Oxidized ferredoxin <=> 3-Methylbutanoyl-CoA + CO2 + 2 Reduced ferredoxin + H+ (R08566, EC 1.2.7.7). Catalysed by 2-oxoisovalerate ferredoxin oxidoreductase alpha subunit: MTTB_10550; 2-oxoisovalerate ferredoxin oxidoreductase beta subunit: MTTB_10560; 2-oxoisovalerate ferredoxin oxidoreductase delta subunit: MTTB_10540.
  2-(2'-Methylthio)ethylmalic acid <=> 3-(2'-Methylthio)ethylmalic acid (R08620, EC 4.2.1.170). Catalysed by 3-isopropylmalate/(R)-2-methylmalate dehydratase large subunit: MTTB_15750.
  Links 2-Oxo-5-methylthiopentanoic acid and Homomethionine. 2-Oxo-5-methylthiopentanoic acid + L-Amino acid <=> Homomethionine + 2-Oxo acid (R08622, EC 2.6.1.-). Catalysed by branched-chain amino acid aminotransferase: MTTB_00140.
  2-(3'-Methylthio)propylmalic acid <=> 3-(3'-Methylthio)propylmalic acid (R08624, EC 4.2.1.170). Catalysed by 3-isopropylmalate/(R)-2-methylmalate dehydratase large subunit: MTTB_15750.
  Links 2-Oxo-6-methylthiohexanoic acid and Dihomomethionine. 2-Oxo-6-methylthiohexanoic acid + L-Amino acid <=> Dihomomethionine + 2-Oxo acid (R08626, EC 2.6.1.-). Catalysed by branched-chain amino acid aminotransferase: MTTB_00140.
  2-(4'-Methylthio)butylmalic acid <=> 3-(4'-Methylthio)butylmalic acid (R08628, EC 4.2.1.170). Catalysed by 3-isopropylmalate/(R)-2-methylmalate dehydratase large subunit: MTTB_15750.
  2-(5'-Methylthio)pentylmalic acid <=> 3-(5'-Methylthio)pentylmalic acid (R08634, EC 4.2.1.170). Catalysed by 3-isopropylmalate/(R)-2-methylmalate dehydratase large subunit: MTTB_15750.
  2-(6'-Methylthio)hexylmalic acid <=> 3-(6'-Methylthio)hexylmalic acid (R08641, EC 4.2.1.170). Catalysed by 3-isopropylmalate/(R)-2-methylmalate dehydratase large subunit: MTTB_15750.
  2-(7'-Methylthio)heptylmalic acid <=> 3-(7'-Methylthio)heptylmalic acid (R08645, EC 4.2.1.170). Catalysed by 3-isopropylmalate/(R)-2-methylmalate dehydratase large subunit: MTTB_15750.

The pathway described above: 2-Oxocarboxylic acid metabolism - Methanothermobacter tenebrarum
KEGG pathway mtee01210
Class: Pathway map

2-Oxocarboxylic acids, also called 2-oxo acids and alpha-keto acids, are the most elementary set of metabolites that includes pyruvate (2-oxopropanoate), 2-oxobutanoate, oxaloacetate (2-oxosuccinate) and 2-oxoglutarate. This diagram illustrates the architecture of chain extension and modification reaction modules for 2-oxocarboxylic acids. The chain extension module RM001 is a tricarboxylic pathway where acetyl-CoA derived carbon is used to extend the chain length by one. The chain modification modules RM002 (including RM032) and RM033, together with a reductive amination step (RC00006 or RC00036), generate basic and branched-chain amino acids, respectively. The modification module RM030 is used in the biosynthesis of glucosinolates, a class of plant secondary metabolites, for conversion to oxime followed by addition of thio-glucose moiety. Furthermore, the chain extension from 2-oxoadipate to 2-oxosuberate is followed by coenzyme B biosynthesis in methonogenic archaea.

[Modules complete in this genome]
  Valine/isoleucine biosynthesis, pyruvate => valine / 2-oxobutanoate => isoleucine (M00019)
  Ornithine biosynthesis, glutamate => ornithine (M00028)
  Isoleucine biosynthesis, pyruvate => 2-oxobutanoate (M00535)
  2-Oxocarboxylic acid chain extension, 2-oxoglutarate => 2-oxoadipate => 2-oxopimelate => 2-oxosuberate (M00608)
  Leucine biosynthesis, 2-oxoisovalerate => 2-oxoisocaproate (M00432)
  Pyruvate oxidation, pyruvate => acetyl-CoA (M00307)

[Related pathways]
  Citrate cycle (TCA cycle); Arginine biosynthesis; Alanine, aspartate and glutamate metabolism; Glycine, serine and threonine metabolism; Cysteine and methionine metabolism; Valine, leucine and isoleucine biosynthesis; Lysine biosynthesis; Lysine degradation; Pyruvate metabolism; Propanoate metabolism; Methane metabolism
